One subsystem of 205920.11 (emmamglass/PATHGENN), a genome-scale metabolic model of Ehrlichia chaffeensis str. Arkansas: 27 reactions and 19 genes.
The model file names no subsystems; reactions are grouped by the subsystem or pathway that their identifiers have in BiGG, VMH, KEGG or MetaCyc, so a group may be only a fragment of its pathway.
The model names genes by KEGG entries, such as ech:ECH_1108. These are probably homologs, not this organism's own genes.

- Orotidylic acid + PPi + H+ <-> PRPP + Orotate in the cytosol. OPRT (EC 2.4.2.10), encoded by ech:ECH_1108.
- S-Dihydroorotate + Chinone <-> Quinol + Orotate in the cytosol. (S)-dihydroorotate:quinone oxidoreductase (EC 1.3.5.2), encoded by ech:ECH_0940.
- H2O + 2 ATP + L-Glutamine + H2CO3 -> Carbamoylphosphate + 2 ADP + Phosphate + L-Glutamate + 2 H+ in the cytosol. CARBPSYN-RXN (EC 6.3.5.5), encoded by ech:ECH_0378 or ech:ECH_0503.
- L-Aspartate + Carbamoylphosphate -> Phosphate + H+ + N-Carbamoyl-L-aspartate in the cytosol. ASPCARBTRANS-RXN (EC 2.1.3.2), encoded by ech:ECH_0621.
- N-Carbamoyl-L-aspartate + H+ <-> H2O + S-Dihydroorotate in the cytosol. Dihydroorotase (EC 3.5.2.3), encoded by ech:ECH_0373.
- dCMP + H2O -> Deoxycytidine + Phosphate in the cytosol. 5'-Nucleotidase (Dcmp) (EC 3.1.3.-, 3.1.3.5), encoded by ech:ECH_0791.
- H2O + CMP -> Cytidine + Phosphate in the cytosol. Cytidine-5'-Monophosphate Phosphohydrolase (EC 3.1.3.5, 3.1.3.91), encoded by ech:ECH_0791.
- ATP + UDP <-> UTP + ADP in the cytosol. ATP:UDP phosphotransferase (EC 2.7.4.6), encoded by ech:ECH_1117.
- H2O + CTP + H+ <-> NH3 + UTP in the cytosol. CTP aminohydrolase (EC 3.5.4.13), encoded by ech:ECH_0296.
- 2'-Deoxy-5-hydroxymethylcytidine-5'-diphosphate + ATP <-> 2'-Deoxy-5-hydroxymethylcytidine-5'-triphosphate + ADP in the cytosol. Atp:2'-Deoxy-5-Hydroxymethylcytidine-5'-Diphosphate Phosphotransferase (EC 2.7.4.6), encoded by ech:ECH_1117.
- dTDP + ATP <-> TTP + ADP in the cytosol. Dtdp Phosphotransferase (EC 2.7.4.6), encoded by ech:ECH_1117.
- H+ + Orotidylic acid -> CO2 + UMP in the cytosol. ODCase (EC 4.1.1.23), encoded by ech:ECH_0792.
- UMP + H2O -> Uridine + Phosphate in the cytosol. Rxnqt-4150 (EC 3.1.3.5), encoded by ech:ECH_0791.
- ATP + H+ + UMP <-> ADP + UDP in the cytosol. Ump Kinase (EC 2.7.4.14, 2.7.4.22, 2.7.4.4), encoded by ech:ECH_0266 or ech:ECH_0403.
- ATP + CMP + H+ <-> ADP + CDP in the cytosol. Cytidylate Kinase (EC 2.7.4.14, 2.7.4.25), encoded by ech:ECH_0403.
- CDP + trdrd <-> dCDP + H2O + trdox in the cytosol. 2'-Deoxycytidine diphosphate:oxidized-thioredoxin 2'-oxidoreductase (EC 1.17.4.1), encoded by ech:ECH_0766 or ech:ECH_0459.
- ATP + dCDP <-> dCTP + ADP in the cytosol. Dcdp Phosphotransferase (EC 2.7.4.6), encoded by ech:ECH_1117.
- H2O + H+ + dCTP <-> NH3 + dUTP in the cytosol. Dctp Deaminase (EC 3.5.4.13), encoded by ech:ECH_0296.
- dUTP + H2O -> dUMP + PPi + 2 H+ in the cytosol. Dutp Pyrophosphatase (EC 3.6.1.19, 3.6.1.23), encoded by ech:ECH_0501.
- H2O + dUMP -> Deoxyuridine + Phosphate in the cytosol. 5'-Nucleotidase (Dump) (EC 3.1.3.5), encoded by ech:ECH_0791.
- FADH2 + 5-10-Methylenetetrahydrofolate + dUMP <-> FAD + Tetrahydrofolate + dTMP in the cytosol. 5,10-Methylenetetrahydrofolate,Nadph:Dump C-Methyltransferase (EC 2.1.1.148), encoded by echa:ECHHL_0266.
- dTMP + H2O -> Thymidine + Phosphate in the cytosol. 5'-nucleotidase (dTMP) (EC 3.1.3.35, 3.1.3.5), encoded by ech:ECH_0791.
- ATP + dUDP <-> ADP + dUTP in the cytosol. Dudp Phosphotransferase (EC 2.7.4.6), encoded by ech:ECH_1117.
- ATP + H+ + dCMP <-> ADP + dCDP in the cytosol. Cytidylate Kinase (EC 2.7.4.14, 2.7.4.25), encoded by ech:ECH_0403.
- trdox + NADPH + H+ <-> trdrd + NADP in the cytosol. Thioredoxin Reductase (Nadph) (EC 1.6.4.5, 1.8.1.9), encoded by ech:ECH_0735 or ech:ECH_0649 or sali:L593_11230.
- UDP + trdrd <-> dUDP + H2O + trdox in the cytosol. 2'-Deoxyuridine 5'-diphosphate:oxidized-thioredoxin (EC 1.17.4.1), encoded by ech:ECH_0766 or ech:ECH_0459.
- ATP + CDP <-> ADP + CTP in the cytosol. ATP:CDP phosphotransferase (EC 2.7.4.6), encoded by ech:ECH_1117.

Genes: ech:ECH_1108, ech:ECH_0735, ech:ECH_0649, sali:L593_11230, ech:ECH_0940, ech:ECH_0766, ech:ECH_0459, ech:ECH_0501, ech:ECH_0378, ech:ECH_0503, ech:ECH_0791, ech:ECH_1117, ech:ECH_0373, ech:ECH_0792, echa:ECHHL_0266, ech:ECH_0296, ech:ECH_0266, ech:ECH_0403, ech:ECH_0621

Subsystem: Pyrimidine metabolism